A KEGG organism pathway
Organism: Synechococcus sp. PCC 6312 (Prokaryotes > Bacteria > Cyanobacteriota > Synechococcus)
Derived from the reference map by orthology, which does not show that the pathway is active here.

Reaction sequence 1:
(1) Lycopene <=> gamma-Carotene (R05341, EC 5.5.1.19). Catalysed by lycopene cyclase CruA: Syn6312_2405; lycopene cyclase CruP: Syn6312_0718.
(2) gamma-Carotene <=> beta-Carotene (R03824, EC 5.5.1.19). Catalysed by lycopene cyclase CruA: Syn6312_2405; lycopene cyclase CruP: Syn6312_0718.
(3) beta-Carotene => beta-Cryptoxanthin. beta-Carotene + 2 Reduced ferredoxin + H+ + Oxygen <=> beta-Cryptoxanthin + 2 Oxidized ferredoxin + H2O (R07558, EC 1.14.13.-). Catalysed by beta-carotene hydroxylase: Syn6312_1126.
(4) beta-Cryptoxanthin => Zeaxanthin. beta-Cryptoxanthin + 2 Reduced ferredoxin + H+ + Oxygen <=> Zeaxanthin + 2 Oxidized ferredoxin + H2O (R07559, EC 1.14.13.-). Catalysed by beta-carotene hydroxylase: Syn6312_1126.

Reaction sequence 2 (genes listed for only part of it):
(1) Geranylgeranyl diphosphate => Prephytoene diphosphate. 2 Geranylgeranyl diphosphate <=> Diphosphate + Prephytoene diphosphate (R02065, EC 2.5.1.32). Catalysed by 15-cis-phytoene synthase: Syn6312_1664.
(2) Prephytoene diphosphate => 15-cis-Phytoene. Prephytoene diphosphate <=> Diphosphate + 15-cis-Phytoene (R04218, EC 2.5.1.32). Catalysed by 15-cis-phytoene synthase: Syn6312_1664.
(3) 15-cis-Phytoene => 15,9'-dicis-Phytofluene. 15-cis-Phytoene + Plastoquinone <=> 15,9'-dicis-Phytofluene + Plastoquinol (R09653, EC 1.3.5.5). Catalysed by 15-cis-phytoene desaturase: Syn6312_1665.
(4) 15,9'-dicis-Phytofluene => 9,15,9'-tricis-zeta-Carotene. 15,9'-dicis-Phytofluene + Plastoquinone <=> 9,15,9'-tricis-zeta-Carotene + Plastoquinol (R09654, EC 1.3.5.5). Catalysed by 15-cis-phytoene desaturase: Syn6312_1665.
(5) 9,15,9'-tricis-zeta-Carotene <=> 9,9'-dicis-zeta-Carotene (R09655, EC 5.2.1.12). Catalysed by zeta-carotene isomerase: Syn6312_3404.
(6) 9,9'-dicis-zeta-Carotene => 7,9,9'-tricis-Neurosporene. 9,9'-dicis-zeta-Carotene + Quinone <=> 7,9,9'-tricis-Neurosporene + Hydroquinone (R09656, EC 1.3.5.6). Catalysed by zeta-carotene desaturase: Syn6312_1408.
(7) 7,9,9'-tricis-Neurosporene => 7,9,7',9'-tetracis-Lycopene. 7,9,9'-tricis-Neurosporene + Quinone <=> 7,9,7',9'-tetracis-Lycopene + Hydroquinone (R09658, EC 1.3.5.6). Catalysed by zeta-carotene desaturase: Syn6312_1408.
(8) 7,9,7',9'-tetracis-Lycopene => Lycopene. Reaction R07512. No gene is listed for this step.
(9) From the product of step 2: 15-cis-Phytoene => all-trans-Phytofluene. Reaction R09692. No gene is listed for this step.
(10) all-trans-Phytofluene => all-trans-zeta-Carotene. all-trans-Phytofluene + Acceptor <=> all-trans-zeta-Carotene + Reduced acceptor (R04787, EC 1.3.5.5). Catalysed by 15-cis-phytoene desaturase: Syn6312_1665.
(11) all-trans-zeta-Carotene => all-trans-Neurosporene. all-trans-zeta-Carotene + Reduced acceptor + Oxygen <=> all-trans-Neurosporene + 2 H2O + Acceptor (R04798, EC 1.3.5.6). Catalysed by zeta-carotene desaturase: Syn6312_1408.
(12) all-trans-Neurosporene => Lycopene. all-trans-Neurosporene + Reduced acceptor + Oxygen <=> Lycopene + Acceptor + 2 H2O (R04800, EC 1.3.5.6). Catalysed by zeta-carotene desaturase: Syn6312_1408.

Further reactions:
  beta-Carotene => Echinenone. beta-Carotene + 2 Reduced acceptor + 2 Oxygen <=> Echinenone + 2 Acceptor + 3 H2O (R05345, EC 1.14.99.63). Catalysed by beta-carotene/zeaxanthin 4-ketolase: Syn6312_1321.
  Echinenone => Canthaxanthin. Echinenone + 2 Reduced acceptor + 2 Oxygen <=> Canthaxanthin + 2 Acceptor + 3 H2O (R07563, EC 1.14.99.63). Catalysed by beta-carotene/zeaxanthin 4-ketolase: Syn6312_1321.
  Prephytoene diphosphate => 15-cis-Phytoene. Prephytoene diphosphate <=> all-trans-Phytoene + Diphosphate (R07270, EC 2.5.1.32). Catalysed by 15-cis-phytoene synthase: Syn6312_1664.
  15-cis-Phytoene => all-trans-Phytofluene. all-trans-Phytoene + Acceptor <=> all-trans-Phytofluene + Reduced acceptor (R04786, EC 1.3.5.5). Catalysed by 15-cis-phytoene desaturase: Syn6312_1665.
  (2'S)-Deoxymyxol 2'-alpha-L-fucoside <=> (3R,2'S)-Myxol 2'-alpha-L-fucoside (R07556, EC 1.14.13.-). Catalysed by beta-carotene hydroxylase: Syn6312_1126.
  (3R,2'S)-Myxol 2'-alpha-L-fucoside => (3S,2'S)-4-Ketomyxol 2'-alpha-L-fucoside. (3R,2'S)-Myxol 2'-alpha-L-fucoside + 2 Reduced acceptor + 2 Oxygen <=> (3S,2'S)-4-Ketomyxol 2'-alpha-L-fucoside + 2 Acceptor + 3 H2O (R07557, EC 1.14.99.64). Catalysed by beta-carotene/zeaxanthin 4-ketolase: Syn6312_1321.
  (2'S)-Deoxymyxol 2'-(2,4-di-O-methyl-alpha-L-fucoside) <=> (3R,2'S)-Myxol 2'-(2,4-di-O-methyl-alpha-L-fucoside) (R07554, EC 1.14.13.-). Catalysed by beta-carotene hydroxylase: Syn6312_1126.
  Echinenone => 3'-Hydroxyechinenone. Echinenone + 2 Reduced ferredoxin + H+ + Oxygen <=> 3'-Hydroxyechinenone + 2 Oxidized ferredoxin + H2O (R07561, EC 1.14.13.-). Catalysed by beta-carotene hydroxylase: Syn6312_1126.
  3'-Hydroxyechinenone => Phoenicoxanthin. 3'-Hydroxyechinenone + 2 Reduced acceptor + 2 Oxygen <=> Phoenicoxanthin + 2 Acceptor + 3 H2O (R07566, EC 1.14.99.64). Catalysed by beta-carotene/zeaxanthin 4-ketolase: Syn6312_1321.
  Adonixanthin => Astaxanthin. Adonixanthin + 2 Reduced acceptor + 2 Oxygen <=> Astaxanthin + 2 Acceptor + 3 H2O (R07573, EC 1.14.99.64). Catalysed by beta-carotene/zeaxanthin 4-ketolase: Syn6312_1321.
  3-Hydroxyechinenone => Phoenicoxanthin. 3-Hydroxyechinenone + 2 Reduced acceptor + 2 Oxygen <=> Phoenicoxanthin + 2 Acceptor + 3 H2O (R07567, EC 1.14.99.63). Catalysed by beta-carotene/zeaxanthin 4-ketolase: Syn6312_1321.
  Zeaxanthin => Adonixanthin. Zeaxanthin + 2 Reduced acceptor + 2 Oxygen <=> Adonixanthin + 2 Acceptor + 3 H2O (R07571, EC 1.14.99.64). Catalysed by beta-carotene/zeaxanthin 4-ketolase: Syn6312_1321.
  beta-Cryptoxanthin => 3'-Hydroxyechinenone. beta-Cryptoxanthin + 2 Reduced acceptor + 2 Oxygen <=> 3'-Hydroxyechinenone + 2 Acceptor + 3 H2O (R07564, EC 1.14.99.63). Catalysed by beta-carotene/zeaxanthin 4-ketolase: Syn6312_1321.
  beta-Cryptoxanthin => 3-Hydroxyechinenone. beta-Cryptoxanthin + 2 Reduced acceptor + 2 Oxygen <=> 3-Hydroxyechinenone + 2 Acceptor + 3 H2O (R07565, EC 1.14.99.64). Catalysed by beta-carotene/zeaxanthin 4-ketolase: Syn6312_1321.

This pathway is Carotenoid biosynthesis - Synechococcus sp. PCC 6312.
KEGG pathway syne00906
Class: Metabolism > Metabolism of terpenoids and polyketides

Modules complete in this genome:
  Zeaxanthin biosynthesis, lycopene => beta-carotene => zeaxanthin (M01045)
